KBase model GCF_000018785.1: Peptidoglycan biosynthesis
Organism: Acholeplasma laidlawii PG-8A
3 reactions and 1 gene.
The model file names no subsystems; reactions are grouped by the subsystem or pathway that their identifiers have in BiGG, VMH, KEGG or MetaCyc, so a group may be only a fragment of its pathway.

- H2O + Bactoprenyl diphosphate -> Phosphate + 2 H+ + Undecaprenylphosphate in the cytosol. Undecaprenyl-diphosphate phosphohydrolase (EC 3.6.1.27), encoded by ACL_RS01860.
- Undecaprenylphosphate + UDP-N-acetylmuramoyl-L-alanyl-D-glutamyl-6-carboxy-L-lysyl-D-alanyl- D-alanine -> UMP + Undecaprenyl-diphospho-N-acetylmuramoyl-L-alanyl-D-glutamyl-meso-2-6-diaminopimeloyl-D-alanyl-D-alanine in the cytosol. UDP-N-acetylmuramoyl-L-alanyl-gamma-D-glutamyl-meso-2,6-diaminopimeloyl-D-alanyl-D-alanine:undecaprenyl-phosphate phospho-N-acetylmuramoyl-pentapeptide-transferase (EC 2.7.8.13), no gene assigned.
- UDP-N-acetylglucosamine + Undecaprenyl-diphospho-N-acetylmuramoyl-L-alanyl-D-glutamyl-meso-2-6-diaminopimeloyl-D-alanyl-D-alanine -> UDP + Undecaprenyl-diphospho-N-acetylmuramoyl--N-acetylglucosamine-L-ala-D-glu-meso-2-6-diaminopimeloyl-D-ala-D-ala in the cytosol. UDP-N-acetyl-D-glucosamine:undecaprenyl-diphospho-N-acetylmuramoyl-L-alanyl-gamma-D-glutamyl-meso-2,6-diaminopimeloyl-D-alanyl-D-alanine 4-beta-N-acetylglucosaminlytransferase (EC 2.4.1.227), no gene assigned.